One subsystem of yeast_model (ImNotaGit/MTA), a genome-scale metabolic model of Saccharomyces cerevisiae S288C: 16 reactions.

- 6-phospho-D-glucono-1-5-lactone [cytosol] ⇌ 6-phospho-D-glucono-1-5-lactone [endoplasmic reticulum]. 6 phospho D glucono 1 5 lactone endoplasmic reticular transport via diffusion, no gene assigned.
- Ceramide-1-Sphinganinen-C240 [cytosol] ⇌ Ceramide-1-Sphinganinen-C240 [endoplasmic reticulum]. Ceramide 1  C24  endoplasmic reticular transport, no gene assigned.
- Ceramide-1-Sphinganinen-C260 [cytosol] ⇌ Ceramide-1-Sphinganinen-C260 [endoplasmic reticulum]. Ceramide 1  C26  endoplasmic reticular transport, no gene assigned.
- Ceramide-2-Phytosphingosinen-C240 [cytosol] ⇌ Ceramide-2-Phytosphingosinen-C240 [endoplasmic reticulum]. Ceramide 2  C24  endoplasmic reticular transport, no gene assigned.
- Ceramide-2-Phytosphingosinen-C260 [cytosol] ⇌ Ceramide-2-Phytosphingosinen-C260 [endoplasmic reticulum]. Ceramide 2  C26  endoplasmic reticular transport, no gene assigned.
- Dolichol-phosphate [cytosol] + H [cytosol] ⇌ Dolichol-phosphate [endoplasmic reticulum] + H [endoplasmic reticulum]. Dolichol phosphate endoplasmic reticular transport via proton symport, no gene assigned.
- Ergosterol [endoplasmic reticulum] ⇌ Ergosterol [cytosol]. Ergosterol endoplasmic reticular transport, no gene assigned.
- Ergosta-5-7-22-24-28-tetraen-3beta-ol [cytosol] ⇌ Ergosta-5-7-22-24-28-tetraen-3beta-ol [endoplasmic reticulum]. Ergosta 5 6 22 24  28  tetraen 3beta ol endoplamic reticular transport, no gene assigned.
- D-Glucose-6-phosphate [cytosol] ⇌ D-Glucose-6-phosphate [endoplasmic reticulum]. Glucose 6 phosphate endoplasmic reticular transport via diffusion, no gene assigned.
- H2O [cytosol] ⇌ H2O [endoplasmic reticulum]. H2O endoplasmic reticulum transport, no gene assigned.
- Mannan [cytosol] ⇌ Mannan [endoplasmic reticulum]. Mannan endoplasmic reticulum transport via diffusion, no gene assigned.
- O2 [cytosol] ⇌ O2 [endoplasmic reticulum]. O2  transport  endoplasmic reticulum, no gene assigned.
- Phytosphingosine-1-phosphate [cytosol] → Phytosphingosine-1-phosphate [endoplasmic reticulum]. Phytosphinganine 1 phosphate endoplasmic reticular transport, no gene assigned.
- Sphinganine-1-phosphate [cytosol] → Sphinganine-1-phosphate [endoplasmic reticulum]. Sphinganine 1 phosphate endoplasmic reticular transport, no gene assigned.
- S-Squalene-2-3-epoxide [endoplasmic reticulum] ⇌ S-Squalene-2-3-epoxide [cytosol]. Squalene 2 3 epoxide endoplamic reticular transport, no gene assigned.
- Squalene [cytosol] ⇌ Squalene [endoplasmic reticulum]. Squalene endoplamic reticular transport, no gene assigned.

Subsystem: Transport Endoplasmic Reticular